# Cardiolipin Biosynthesis CL(22:5(4Z,7Z,10Z,13Z,16Z)/18:1(9Z)/22:6(4Z,7Z,10Z,13Z,16Z,19Z)/22:6(4Z,7Z,10Z,13Z,16Z,19Z)) (SMP0080130, PW081146)

Organism: Bos taurus
Category: Metabolic

## Description
Cardiolipin (CL) is an important component of the inner mitochondrial membrane where it constitutes about 20% of the total lipid composition. It is essential for the optimal function of numerous enzymes that are involved in mitochondrial energy metabolism. (Wikipedia) Cardiolipin biosynthesis occurs mainly in the mitochondria, but there also exists an alternative synthesis route for CDP-diacylglycerol that takes place in the endoplasmic reticulum. This second route may supplement this pathway. All membrane-localized enzymes are coloured dark green in the image. First, dihydroxyacetone phosphate (or glycerone phosphate) from glycolysis is used by the cytosolic enzyme glycerol-3-phosphate dehydrogenase [NAD(+)] to synthesize sn-glycerol 3-phosphate. Second, the mitochondrial outer membrane enzyme glycerol-3-phosphate acyltransferase esterifies an acyl-group to the sn-1 position of sn-glycerol 3-phosphate to form 1-acyl-sn-glycerol 3-phosphate (lysophosphatidic acid or LPA). Third, the enzyme 1-acyl-sn-glycerol-3-phosphate acyltransferase converts LPA into phosphatidic acid (PA or 1,2-diacyl-sn-glycerol 3-phosphate) by esterifying an acyl-group to the sn-2 position of the glycerol backbone. PA is then transferred to the inner mitochondrial membrane to continue cardiolipin synthesis. Fourth, magnesium-dependent phosphatidate cytidylyltransferase catalyzes the conversion of PA into CDP-diacylglycerol. Fifth, CDP-diacylglycerol--glycerol-3-phosphate 3-phosphatidyltransferase synthesizes phosphatidylglycerophosphate (PGP). Sixth, phosphatidylglycerophosphatase and protein-tyrosine phosphatase dephosphorylates PGP to form phosphatidylglycerol (PG). Last, cardiolipin synthase catalyzes the synthesis of cardiolipin by transferring a phosphatidyl group from a second CDP-diacylglycerol to PG. It requires a divalent metal cation cofactor.

## Reactions
1. NADH + Dihydroxyacetone phosphate + Hydrogen Ion => NAD + Glycerol 3-phosphate; catalysed by Glycerol-3-phosphate dehydrogenase [NAD(+)], cytoplasmic (GPD1)
2. Osbondoyl-CoA + Glycerol 3-phosphate => Coenzyme A + LPA(22:5(4Z,7Z,10Z,13Z,16Z)/0:0); catalysed by Dihydroxyacetone phosphate acyltransferase (GNPAT)
3. Oleoyl-CoA + LPA(22:5(4Z,7Z,10Z,13Z,16Z)/0:0) => Coenzyme A + PA(22:5(4Z,7Z,10Z,13Z,16Z)/18:1(9Z)); catalysed by 1-acyl-sn-glycerol-3-phosphate acyltransferase delta (AGPAT4)
4. Transport: PA(22:5(4Z,7Z,10Z,13Z,16Z)/18:1(9Z)) [Mitochondrial Outer Membrane] => PA(22:5(4Z,7Z,10Z,13Z,16Z)/18:1(9Z)) [Mitochondrial Inner Membrane]
5. PA(22:5(4Z,7Z,10Z,13Z,16Z)/18:1(9Z)) + Cytidine triphosphate => CDP-DG(22:5(4Z,7Z,10Z,13Z,16Z)/18:1(9Z)) + Pyrophosphate; catalysed by Phosphatidate cytidylyltransferase 2 (CDS2); EC 2.7.7.41
6. CDP-DG(22:5(4Z,7Z,10Z,13Z,16Z)/18:1(9Z)) + Glycerol 3-phosphate => Cytidine monophosphate + PGP(22:5(4Z,7Z,10Z,13Z,16Z)/18:1(9Z)); catalysed by CDP-diacylglycerol--glycerol-3-phosphate 3-phosphatidyltransferase, mitochondrial (PGS1); EC 2.7.8.5
7. Water + PGP(22:5(4Z,7Z,10Z,13Z,16Z)/18:1(9Z)) => PG(22:5(4Z,7Z,10Z,13Z,16Z)/18:1(9Z)) + Phosphate; catalysed by Protein tyrosine phosphatase, mitochondrial 1 (PTPMT1)
8. PG(22:5(4Z,7Z,10Z,13Z,16Z)/18:1(9Z)) + CDP-DG(22:6(4Z,7Z,10Z,13Z,16Z,19Z)/22:6(4Z,7Z,10Z,13Z,16Z,19Z)) => Cytidine monophosphate + CL(22:5(4Z,7Z,10Z,13Z,16Z)/18:1(9Z)/22:6(4Z,7Z,10Z,13Z,16Z,19Z)/22:6(4Z,7Z,10Z,13Z,16Z,19Z)); catalysed by CRLS1 protein (CRLS1)

## Linked pathways
Glycolysis via Dihydroxyacetone phosphate

## Proteins
Glycerol-3-phosphate dehydrogenase [NAD(+)], cytoplasmic (GPD1, Q5EA88); Phosphatidate cytidylyltransferase 2 (CDS2, A0JNC1); Dihydroxyacetone phosphate acyltransferase (GNPAT, A4IF87); CDP-diacylglycerol--glycerol-3-phosphate 3-phosphatidyltransferase, mitochondrial (PGS1, Q2KJ28); CRLS1 protein (CRLS1, A5PJS7); Protein tyrosine phosphatase, mitochondrial 1 (PTPMT1, Q2NKZ7); 1-acyl-sn-glycerol-3-phosphate acyltransferase delta (AGPAT4, Q5E9R2)

## Metabolites
CDP-DG(22:5(4Z,7Z,10Z,13Z,16Z)/18:1(9Z)); CDP-DG(22:6(4Z,7Z,10Z,13Z,16Z,19Z)/22:6(4Z,7Z,10Z,13Z,16Z,19Z)); CL(22:5(4Z,7Z,10Z,13Z,16Z)/18:1(9Z)/22:6(4Z,7Z,10Z,13Z,16Z,19Z)/22:6(4Z,7Z,10Z,13Z,16Z,19Z)); Coenzyme A; Cytidine monophosphate; Cytidine triphosphate; Dihydroxyacetone phosphate; Glycerol 3-phosphate; Hydrogen Ion; LPA(22:5(4Z,7Z,10Z,13Z,16Z)/0:0); NAD; NADH; Oleoyl-CoA; Osbondoyl-CoA; PA(22:5(4Z,7Z,10Z,13Z,16Z)/18:1(9Z)); PG(22:5(4Z,7Z,10Z,13Z,16Z)/18:1(9Z)); PGP(22:5(4Z,7Z,10Z,13Z,16Z)/18:1(9Z)); Phosphate; Pyrophosphate; Water